Squalene and cholesterol synthesis in Staphylococcus aureus M1064
Subsystem of AGORA2 Staphylococcus aureus M1064, a genome-scale metabolic model of Staphylococcus aureus M1064, version 2.01. It holds 5 reactions and 5 genes.

reaction | equation | compartment | EC | gene rule | PMID
Hydroxymethylglutaryl CoA synthase | CoA + H+ + Hydroxymethylglutaryl-CoA <-> Acetoacetyl-CoA + Acetyl-CoA + H2O | cytosol | 2.3.3.10 | U5K_RS05440 | -
Mevalonate Kinase (ATP) Cytosol | ATP + (R)-mevalonate -> (R)-5-phosphonatomevalonate(3-) + ADP + H+ | cytosol | - | U5K_RS09450 | -
Phosphomevalonate Kinase, Cytosol | (R)-5-phosphonatomevalonate(3-) + ATP -> (R)-5-Diphosphomevalonate + ADP | cytosol | - | U5K_RS09460 | -
Diphosphomevalonate Decarboxylase, Cytosol | (R)-5-Diphosphomevalonate + ATP -> ADP + CO2 + Isopentenyl diphosphate + phosphate | cytosol | - | U5K_RS09455 | -
Isopentenyl-Diphosphate D-Isomerase | Isopentenyl diphosphate <-> Dimethylallyl diphosphate | cytosol | 5.3.3.2 | U5K_RS04310 | -

Genes: U5K_RS09455, U5K_RS05440, U5K_RS04310, U5K_RS09450, U5K_RS09460